blankName (saracardoso/Metabolic_Models): Carnitine shuttle (peroxisomal)
Organism: Homo sapiens
8 reactions and 7 genes.

- L-carnitine [cytosol] + malonyl-carnitin [peroxisome] → L-carnitine [peroxisome] + malonyl-carnitin [cytosol]. MAR03027, no gene assigned. PMID 14598172, 18406340, 6361812, 8132483, 1735445, 1988962, 2351134, 2355017, 7892212. MetaNetX MNXR105420. Closed in the default model.
- L-carnitine [cytosol] + O-acetylcarnitine [peroxisome] ⇌ L-carnitine [peroxisome] + O-acetylcarnitine [cytosol]. MAR03029, encoded by CRAT. PMID 14598172, 1735445, 18406340, 1988962, 2351134, 2355017, 6361812, 7892212, 8132483. MetaNetX MNXR96898.
- CoA + O-acetylcarnitine ⇌ acetyl-CoA + L-carnitine in the peroxisome. MAR03030 (EC 2.3.1.7), encoded by CRAT. PMID 2351134, 12562770, 14598172, 2351134, 6361812, 8132483. KEGG R02396; MetaNetX MNXR96926.
- L-carnitine [cytosol] + O-propanoylcarnitine [peroxisome] ⇌ L-carnitine [peroxisome] + O-propanoylcarnitine [cytosol]. MAR03035, encoded by SLC25A20 or SLC25A29. MetaNetX MNXR96897.
- CoA + O-propanoylcarnitine ⇌ L-carnitine + propanoyl-CoA in the peroxisome. MAR03037 (EC 2.3.1.137), encoded by CRAT. PMID 2351134, 12562770. MetaNetX MNXR124918.
- CoA + malonyl-carnitin → L-carnitine + malonyl-CoA in the peroxisome. MAR03028 (EC 2.3.1.21), encoded by CPT1A or CPT1C or CPT1B. PMID 1735445, 1988962, 2355017, 6361812, 7892212. KEGG R01923; MetaNetX MNXR105343, MNXR107232. Closed in the default model.
- L-carnitine [cytosol] + L-octanoylcarnitine [peroxisome] → L-carnitine [peroxisome] + L-octanoylcarnitine [cytosol]. MAR03033, encoded by SLC25A20 or SLC25A29. PMID 14598172, 18406340, 6361812, 8132483, 1735445, 1988962, 2351134, 2355017, 7892212. MetaNetX MNXR105416. Closed in the default model.
- CoA + L-octanoylcarnitine → L-carnitine + octanoyl-CoA in the peroxisome. MAR03034 (EC 2.3.1.137), encoded by CROT. PMID 1735445, 1988962, 2355017, 6361812, 7892212. KEGG R03779; MetaNetX MNXR108416, MNXR96425. Closed in the default model.